Urea cycle in Escherichia coli KTE12
Subsystem of AGORA2 Escherichia coli KTE12, a genome-scale metabolic model of Escherichia coli KTE12, version 2.01. It holds 9 reactions and 20 genes.

reaction | equation | compartment | EC | gene rule | PMID
ACGS: N-acetylglutamate synthase | Acetyl-CoA + L-glutamate => N-acetyl-L-glutamate(2-) + CoA + H+ | cytosol | 2.3.1.1 | 1169332.3.2932_1.peg | -
ACODAr: Acetylornithine deacetylase, reversible | N(2)-acetyl-L-ornithine + H2O <=> Acetate + Ornithine | cytosol | 3.5.1.14, 3.5.1.16 | 1169332.3.1386_14.peg or 1169332.3.1801_10.peg or 1169332.3.2769_14.peg or 1169332.3.3489_8.peg | -
GLYAMDTRc: Glycine Amidinotransferase, Cytosolic | L-arginine + Glycine <=> guanidinoacetic acid + Ornithine | cytosol | 2.1.4.1 | WP_000130182.1 or WCQ_RS00115 or WCQ_RS20130 or WCQ_RS15890 or WCQ_RS07565 | -
OCBT: ornithine carbamoyltransferase | Carbamoyl phosphate + Ornithine <=> L-citrulline + H+ + phosphate | cytosol | 2.1.3.3 | 1169332.3.4507_21.peg | -
ORNDC: Ornithine Decarboxylase | H+ + Ornithine => CO2 + Putrescine | cytosol | 4.1.1.17 | (WP_000839812.1 or WP_001297242.1 or WCQ_RS05215 or WCQ_RS16510) or (WCQ_RS05870 or WP_001120711.1) | -
SPMS: Spermidine Synthase | S-Adenosylmethioninamine + Putrescine => 5-Methylthioadenosine + H+ + Spermidine | cytosol | 2.5.1.16 | WCQ_RS19600 | -
AGPR: N-acetyl-g-glutamyl-phosphate reductase | 2-acetamido-5-oxopentanoate + NADP+ + phosphate <=> N-acetyl-L-gamma-glutamyl phosphate(3-) + H+ + NADPH | cytosol | 1.2.1.38 | 1169332.3.4200.peg | -
G5SADs: L-Glutamate 5-Semialdehyde Dehydratase (Spontaneous) | L-Glutamate 5-semialdehyde => 1-Pyrroline-5-carboxylate + H2O + H+ | cytosol | - | - | -
r0156: L-Glutamine:Pyruvate Aminotransferase | L-glutamine + Pyruvate => 2-oxoglutaramate + L-alanine | cytosol | 2.6.1.15 | WP_001517955.1 | -

Genes: 1169332.3.2932_1.peg, 1169332.3.1386_14.peg, 1169332.3.1801_10.peg, 1169332.3.2769_14.peg, 1169332.3.3489_8.peg, 1169332.3.4200.peg, WP_000130182.1, WCQ_RS00115, WCQ_RS20130, WCQ_RS15890, WCQ_RS07565, 1169332.3.4507_21.peg, WP_000839812.1, WP_001297242.1, WCQ_RS05215, WCQ_RS16510, WCQ_RS05870, WP_001120711.1, WCQ_RS19600, WP_001517955.1